# Biosynthesis of cofactors - Persicimonas caeni
KEGG pathway pcay01240
Organism: Persicimonas caeni (Prokaryotes > Bacteria > Deltaproteobacteria > Persicimonas)
Projected from a reference pathway through KEGG orthologs, so not all of it need apply to this organism.
Class: Pathway map

## Heme biosynthesis, plants and bacteria, glutamate => heme (module M00121, complete in this genome)
1. L-Glutamate => L-Glutamyl-tRNA(Glu). tRNA(Glu) + L-Glutamate + ATP <=> L-Glutamyl-tRNA(Glu) + Diphosphate + AMP (R05578, EC 6.1.1.17). Catalysed by glutamyl-tRNA synthetase: gluQ (FRD00_09305), FRD00_27865.
2. L-Glutamyl-tRNA(Glu) => (S)-4-Amino-5-oxopentanoate. L-Glutamyl-tRNA(Glu) + NADPH + H+ <=> (S)-4-Amino-5-oxopentanoate + tRNA(Glu) + NADP+ (R04109, EC 1.2.1.70). Catalysed by glutamyl-tRNA reductase: FRD00_26970.
3. (S)-4-Amino-5-oxopentanoate => 5-Aminolevulinate. 5-Aminolevulinate <=> (S)-4-Amino-5-oxopentanoate (R02272, EC 5.4.3.8). Catalysed by glutamate-1-semialdehyde 2,1-aminomutase: hemL (FRD00_26885).
4. 5-Aminolevulinate => Porphobilinogen. 2 5-Aminolevulinate <=> Porphobilinogen + 2 H2O (R00036, EC 4.2.1.24). Catalysed by porphobilinogen synthase: hemB (FRD00_26895).
5. Porphobilinogen => Hydroxymethylbilane. 4 Porphobilinogen + H2O <=> Hydroxymethylbilane + 4 Ammonia (R00084, EC 2.5.1.61). Catalysed by hydroxymethylbilane synthase: hemC (FRD00_26965).
6. Hydroxymethylbilane => Uroporphyrinogen III. Hydroxymethylbilane <=> Uroporphyrinogen III + H2O (R03165, EC 4.2.1.75). Catalysed by uroporphyrinogen-III synthase: FRD00_26960.
7. Uroporphyrinogen III => Coproporphyrinogen III. Uroporphyrinogen III <=> Coproporphyrinogen III + 4 CO2 (R03197, EC 4.1.1.37). Catalysed by uroporphyrinogen decarboxylase: FRD00_26905.
8. Coproporphyrinogen III => Protoporphyrinogen IX. Coproporphyrinogen III + Oxygen <=> Protoporphyrinogen IX + 2 CO2 + 2 H2O (R03220, EC 1.3.3.3). Catalysed by coproporphyrinogen III oxidase: hemF (FRD00_24350). Alternatively: Coproporphyrinogen III + 2 S-Adenosyl-L-methionine <=> Protoporphyrinogen IX + 2 CO2 + 2 L-Methionine + 2 5'-Deoxyadenosine (R06895, EC 1.3.98.3). Catalysed by oxygen-independent coproporphyrinogen III oxidase: hemN (FRD00_06060).
9. Protoporphyrinogen IX => Protoporphyrin. Protoporphyrinogen IX + 3 Oxygen <=> Protoporphyrin + 3 Hydrogen peroxide (R03222, EC 1.3.3.4). Catalysed by protoporphyrinogen/coproporphyrinogen III oxidase: hemG (FRD00_26900). Alternatively: Protoporphyrinogen IX + 3 Quinone <=> Protoporphyrin + 3 Hydroquinone (R09489, EC 1.3.5.3). Catalysed by menaquinone-dependent protoporphyrinogen oxidase: hemG (FRD00_13835). Alternatively: Protoporphyrinogen IX + 3 Acceptor <=> Protoporphyrin + 3 Reduced acceptor (R12605, EC 1.3.99.-). Catalysed by protoporphyrinogen IX oxidase: FRD00_10775.
10. Protoporphyrin => Heme. Protoporphyrin + Fe2+ <=> Heme + 2 H+ (R00310, EC 4.98.1.1). Catalysed by protoporphyrin/coproporphyrin ferrochelatase: FRD00_26890.

## Tetrahydrofolate biosynthesis, GTP => THF (module M00126, complete in this genome)
1. GTP => Formamidopyrimidine nucleoside triphosphate. GTP + H2O <=> Formamidopyrimidine nucleoside triphosphate (R00428, EC 3.5.4.16). Catalysed by GTP cyclohydrolase IA: FRD00_28940.
2. Formamidopyrimidine nucleoside triphosphate => 2,5-Diaminopyrimidine nucleoside triphosphate. Formamidopyrimidine nucleoside triphosphate + H2O <=> 2,5-Diaminopyrimidine nucleoside triphosphate + Formate (R05046, EC 3.5.4.16). Catalysed by GTP cyclohydrolase IA: FRD00_28940.
3. 2,5-Diaminopyrimidine nucleoside triphosphate <=> 2,5-Diamino-6-(5'-triphosphoryl-3',4'-trihydroxy-2'-oxopentyl)-amino-4-oxopyrimidine (R05048, EC 3.5.4.16). Catalysed by GTP cyclohydrolase IA: FRD00_28940.
4. 2,5-Diamino-6-(5'-triphosphoryl-3',4'-trihydroxy-2'-oxopentyl)-amino-4-oxopyrimidine => 7,8-Dihydroneopterin 3'-triphosphate. 7,8-Dihydroneopterin 3'-triphosphate + H2O <=> 2,5-Diamino-6-(5'-triphosphoryl-3',4'-trihydroxy-2'-oxopentyl)-amino-4-oxopyrimidine (R04639, EC 3.5.4.16). Catalysed by GTP cyclohydrolase IA: FRD00_28940.
5. 7,8-Dihydroneopterin 3'-triphosphate => Dihydroneopterin phosphate. Reaction R04638. No gene is listed for this step.
6. Dihydroneopterin phosphate => 7,8-Dihydroneopterin. Reaction R04621. No gene is listed for this step.
* Alternative to steps 5-6: 7,8-Dihydroneopterin 3'-triphosphate => 7,8-Dihydroneopterin. 7,8-Dihydroneopterin 3'-triphosphate + 3 H2O <=> 7,8-Dihydroneopterin + 3 Orthophosphate (R04620, EC 3.1.3.1). Catalysed by alkaline phosphatase: FRD00_18530; alkaline phosphatase D: FRD00_19450.
7. 7,8-Dihydroneopterin => 6-(Hydroxymethyl)-7,8-dihydropterin. 7,8-Dihydroneopterin <=> Glycolaldehyde + 6-(Hydroxymethyl)-7,8-dihydropterin (R03504, EC 4.1.2.25). Catalysed by 7,8-dihydroneopterin aldolase/epimerase/oxygenase: folB (FRD00_09665).
8. 6-(Hydroxymethyl)-7,8-dihydropterin => 6-Hydroxymethyl-7,8-dihydropterin diphosphate. ATP + 6-(Hydroxymethyl)-7,8-dihydropterin <=> AMP + 6-Hydroxymethyl-7,8-dihydropterin diphosphate (R03503, EC 2.7.6.3). Catalysed by 2-amino-4-hydroxy-6-hydroxymethyldihydropteridine diphosphokinase: folK (FRD00_19025).
9. From the product of step 7: 6-(Hydroxymethyl)-7,8-dihydropterin => Dihydropteroate. 6-(Hydroxymethyl)-7,8-dihydropterin + 4-Aminobenzoate <=> Dihydropteroate + H2O (R03066, EC 2.5.1.15). Catalysed by dihydropteroate synthase: folP (FRD00_03455).
10. From the product of step 8: 6-Hydroxymethyl-7,8-dihydropterin diphosphate => Dihydropteroate. 6-Hydroxymethyl-7,8-dihydropterin diphosphate + 4-Aminobenzoate <=> Diphosphate + Dihydropteroate (R03067, EC 2.5.1.15). Catalysed by dihydropteroate synthase: folP.
11. Dihydropteroate => Dihydrofolate. ATP + Dihydropteroate + L-Glutamate <=> ADP + Orthophosphate + Dihydrofolate (R02237, EC 6.3.2.12, 6.3.2.17). Catalysed by dihydrofolate synthase / folylpolyglutamate synthase: FRD00_28370.
12. Dihydrofolate <=> Tetrahydrofolate. Tetrahydrofolate + NAD+ <=> Dihydrofolate + NADH + H+ (R00936, EC 1.5.1.3). Catalysed by dihydrofolate reductase: FRD00_06300. Alternatively: Tetrahydrofolate + NADP+ <=> Dihydrofolate + NADPH + H+ (R00939, EC 1.5.1.3). Catalysed by dihydrofolate reductase: FRD00_06300.

## Pyrimidine ribonucleotide biosynthesis, UMP => UDP/UTP,CDP/CTP (module M00052, complete in this genome)
1. UMP <=> UDP. ATP + UMP <=> ADP + UDP (R00158, EC 2.7.4.22). Catalysed by uridylate kinase: FRD00_24440.
2. UDP <=> UTP. ATP + UDP <=> ADP + UTP (R00156, EC 2.7.4.6). Catalysed by nucleoside-diphosphate kinase: FRD00_28030.
3. UTP => CTP. ATP + UTP + Ammonia <=> ADP + Orthophosphate + CTP (R00571, EC 6.3.4.2). Catalysed by CTP synthase: FRD00_18590. Alternatively: ATP + UTP + L-Glutamine + H2O <=> ADP + Orthophosphate + CTP + L-Glutamate (R00573, EC 6.3.4.2). Catalysed by CTP synthase: FRD00_18590.
4. CTP <=> CDP. ATP + CDP <=> ADP + CTP (R00570, EC 2.7.4.6). Catalysed by nucleoside-diphosphate kinase: FRD00_28030.

## NAD biosynthesis, aspartate => quinolinate => NAD (module M00115, complete in this genome)
1. L-Aspartate => Iminoaspartate. L-Aspartate + Oxygen <=> Iminoaspartate + Hydrogen peroxide (R00481, EC 1.4.3.16). Catalysed by L-aspartate oxidase: FRD00_05260.
2. Iminoaspartate => Quinolinate. Quinolinate + 2 H2O + Orthophosphate <=> Iminoaspartate + Glycerone phosphate (R04292, EC 2.5.1.72). Catalysed by quinolinate synthase: nadA (FRD00_05255).
3. Quinolinate => Nicotinate D-ribonucleotide. Nicotinate D-ribonucleotide + Diphosphate + CO2 <=> Quinolinate + 5-Phospho-alpha-D-ribose 1-diphosphate (R03348, EC 2.4.2.19). Catalysed by nicotinate-nucleotide pyrophosphorylase (carboxylating): nadC (FRD00_13750).
4. Nicotinate D-ribonucleotide => Deamino-NAD+. ATP + Nicotinate D-ribonucleotide <=> Diphosphate + Deamino-NAD+ (R03005, EC 2.7.7.18). Catalysed by nicotinate-nucleotide adenylyltransferase: nadD (FRD00_26595).
5. Deamino-NAD+ => NAD+. ATP + Deamino-NAD+ + L-Glutamine + H2O <=> AMP + Diphosphate + NAD+ + L-Glutamate (R00257, EC 6.3.5.1). Catalysed by NAD+ synthase (glutamine-hydrolysing): FRD00_13775.

## Coenzyme A biosynthesis, pantothenate => CoA (module M00120, complete in this genome)
1. Pantothenate => D-4'-Phosphopantothenate. ATP + Pantothenate <=> ADP + D-4'-Phosphopantothenate (R03018, EC 2.7.1.33). Catalysed by type III pantothenate kinase: FRD00_04555.
2. D-4'-Phosphopantothenate => (R)-4'-Phosphopantothenoyl-L-cysteine. CTP + D-4'-Phosphopantothenate + L-Cysteine <=> CMP + Diphosphate + (R)-4'-Phosphopantothenoyl-L-cysteine (R04231, EC 6.3.2.5). Catalysed by phosphopantothenoylcysteine decarboxylase / phosphopantothenate---cysteine ligase: coaBC (FRD00_14900).
3. (R)-4'-Phosphopantothenoyl-L-cysteine => Pantetheine 4'-phosphate. (R)-4'-Phosphopantothenoyl-L-cysteine <=> Pantetheine 4'-phosphate + CO2 (R03269, EC 4.1.1.36). Catalysed by phosphopantothenoylcysteine decarboxylase / phosphopantothenate---cysteine ligase: coaBC.
4. Pantetheine 4'-phosphate => Dephospho-CoA. ATP + Pantetheine 4'-phosphate <=> Diphosphate + Dephospho-CoA (R03035, EC 2.7.7.3). Catalysed by pantetheine-phosphate adenylyltransferase: coaD (FRD00_09815), coaD (FRD00_12000).
5. Dephospho-CoA => CoA. ATP + Dephospho-CoA <=> ADP + CoA (R00130, EC 2.7.1.24). Catalysed by dephospho-CoA kinase: FRD00_26760.

## Biotin biosynthesis, pimeloyl-ACP/CoA => biotin (module M00123, complete in this genome)
1. Pimeloyl-[acyl-carrier protein] => 8-Amino-7-oxononanoate. Pimeloyl-[acyl-carrier protein] + L-Alanine <=> 8-Amino-7-oxononanoate + Acyl-carrier protein + CO2 (R10124, EC 2.3.1.47). Catalysed by 8-amino-7-oxononanoate synthase: FRD00_26165.
2. New starting compound: Pimeloyl-CoA => 8-Amino-7-oxononanoate. Pimeloyl-CoA + L-Alanine <=> 8-Amino-7-oxononanoate + CoA + CO2 (R03210, EC 2.3.1.47). Catalysed by 8-amino-7-oxononanoate synthase: FRD00_26165.
3. 8-Amino-7-oxononanoate => 7,8-Diaminononanoate. S-Adenosyl-L-methionine + 8-Amino-7-oxononanoate <=> S-Adenosyl-4-methylthio-2-oxobutanoate + 7,8-Diaminononanoate (R03231, EC 2.6.1.62). Catalysed by adenosylmethionine---8-amino-7-oxononanoate aminotransferase: bioA (FRD00_26155).
4. 7,8-Diaminononanoate => Dethiobiotin. ATP + 7,8-Diaminononanoate + CO2 <=> ADP + Orthophosphate + Dethiobiotin (R03182, EC 6.3.3.3). Catalysed by dethiobiotin synthetase: bioD (FRD00_26160).
5. Dethiobiotin => Biotin. Dethiobiotin + Sulfur donor + 2 S-Adenosyl-L-methionine + 2 e- + 2 H+ <=> Biotin + 2 L-Methionine + 2 5'-Deoxyadenosine (R01078, EC 2.8.1.6). Catalysed by biotin synthase: bioB (FRD00_26150).

## Molybdenum cofactor biosynthesis, GTP => molybdenum cofactor (module M00880, complete in this genome)
1. GTP => (8S)-3',8-Cyclo-7,8-dihydroguanosine 5'-triphosphate. GTP + S-Adenosyl-L-methionine + Reduced acceptor <=> (8S)-3',8-Cyclo-7,8-dihydroguanosine 5'-triphosphate + 5'-Deoxyadenosine + L-Methionine + Acceptor (R09394, EC 4.1.99.22). Catalysed by GTP 3',8-cyclase: FRD00_05215, moaA (FRD00_21360).
2. (8S)-3',8-Cyclo-7,8-dihydroguanosine 5'-triphosphate => Precursor Z. (8S)-3',8-Cyclo-7,8-dihydroguanosine 5'-triphosphate + H2O <=> Precursor Z + Diphosphate (R11372, EC 4.6.1.17). Catalysed by cyclic pyranopterin monophosphate synthase: moaC (FRD00_00330).
3. Precursor Z => Molybdopterin. Precursor Z + 2 Thiocarboxy-[sulfur-carrier protein] <=> Molybdopterin + 2 Sulfur-carrier protein (R09395, EC 2.8.1.12). Catalysed by MoaE-MoaD fusion protein: moaD (FRD00_03260).
4. Molybdopterin => Adenylated molybdopterin. ATP + Molybdopterin <=> Diphosphate + Adenylated molybdopterin (R09726, EC 2.7.7.75). Catalysed by molybdopterin adenylyltransferase: FRD00_12835.
5. Adenylated molybdopterin => Molybdoenzyme molybdenum cofactor. Adenylated molybdopterin + Molybdate <=> Molybdoenzyme molybdenum cofactor + AMP + H2O (R09735, EC 2.10.1.1). Catalysed by molybdopterin molybdotransferase: FRD00_04130, FRD00_05360.

## Adenine ribonucleotide biosynthesis, IMP => ADP,ATP (module M00049, complete in this genome)
1. IMP => N6-(1,2-Dicarboxyethyl)-AMP. GTP + IMP + L-Aspartate <=> GDP + Orthophosphate + N6-(1,2-Dicarboxyethyl)-AMP (R01135, EC 6.3.4.4). Catalysed by adenylosuccinate synthase: FRD00_29355.
2. N6-(1,2-Dicarboxyethyl)-AMP => AMP. N6-(1,2-Dicarboxyethyl)-AMP <=> Fumarate + AMP (R01083, EC 4.3.2.2). Catalysed by adenylosuccinate lyase: FRD00_00215.
3. AMP => ADP. ATP + AMP <=> 2 ADP (R00127, EC 2.7.4.3). Catalysed by adenylate kinase: FRD00_18495.
4. ADP => ATP. ATP + NDP <=> ADP + Nucleoside triphosphate (R00331, EC 2.7.4.6). Catalysed by nucleoside-diphosphate kinase: FRD00_28030.

## Lipoic acid biosynthesis, plants and bacteria, octanoyl-ACP => dihydrolipoyl-E2/H (module M00881, complete in this genome)
1. Octanoyl-[acp] => [Lipoyl-carrier protein E2]-N6-octanoyl-L-lysine. Octanoyl-[acp] + Lipoyl-carrier protein E2 <=> [Lipoyl-carrier protein E2]-N6-octanoyl-L-lysine + Acyl-carrier protein (R12427, EC 2.3.1.181). Catalysed by lipoyl(octanoyl) transferase: lipB (FRD00_21840).
2. [Lipoyl-carrier protein E2]-N6-octanoyl-L-lysine => Enzyme N6-(dihydrolipoyl)lysine. [Lipoyl-carrier protein E2]-N6-octanoyl-L-lysine + [Fe-S] cluster scaffold protein carrying a [4Fe-4S]2+ cluster + 2 S-Adenosyl-L-methionine + 2 Reduced [2Fe-2S] ferredoxin + 8 H+ <=> Enzyme N6-(dihydrolipoyl)lysine + [Fe-S] cluster scaffold protein + 2 Hydrogen sulfide + 4 Fe2+ + 2 L-Methionine + 2 5'-Deoxyadenosine + 2 Oxidized [2Fe-2S] ferredoxin (R12423, EC 2.8.1.8). Catalysed by lipoyl synthase: lipA (FRD00_04680).
3. From the substrate of step 1: Octanoyl-[acp] => [Glycine cleavage system H]-N6-octanoyl-L-lysine. Octanoyl-[acp] + Glycine cleavage system H <=> [Glycine cleavage system H]-N6-octanoyl-L-lysine + Acyl-carrier protein (R12428, EC 2.3.1.181). Catalysed by lipoyl(octanoyl) transferase: lipB.
4. [Glycine cleavage system H]-N6-octanoyl-L-lysine => Dihydrolipoylprotein. [Glycine cleavage system H]-N6-octanoyl-L-lysine + [Fe-S] cluster scaffold protein carrying a [4Fe-4S]2+ cluster + 2 S-Adenosyl-L-methionine + 2 Reduced [2Fe-2S] ferredoxin + 8 H+ <=> Dihydrolipoylprotein + [Fe-S] cluster scaffold protein + 2 Hydrogen sulfide + 4 Fe2+ + 2 L-Methionine + 2 5'-Deoxyadenosine + 2 Oxidized [2Fe-2S] ferredoxin (R12424, EC 2.8.1.8). Catalysed by lipoyl synthase: lipA.

## Glutathione biosynthesis, glutamate => glutathione (module M00118, complete in this genome)
1. L-Glutamate => gamma-L-Glutamyl-L-cysteine. ATP + L-Glutamate + L-Cysteine <=> ADP + Orthophosphate + gamma-L-Glutamyl-L-cysteine (R00894, EC 6.3.2.2). Catalysed by glutamate---cysteine ligase: FRD00_24300.
2. gamma-L-Glutamyl-L-cysteine => Glutathione. ATP + gamma-L-Glutamyl-L-cysteine + Glycine <=> ADP + Orthophosphate + Glutathione (R00497, EC 6.3.2.3). Catalysed by glutathione synthase: gshB (FRD00_07750).

## Riboflavin biosynthesis, plants and bacteria, GTP => riboflavin/FMN/FAD (module M00125, partly present)
1. GTP => 2,5-Diamino-6-(5-phospho-D-ribosylamino)pyrimidin-4(3H)-one. GTP + 4 H2O <=> Formate + 2,5-Diamino-6-(5-phospho-D-ribosylamino)pyrimidin-4(3H)-one + 2 Orthophosphate (R00425, EC 3.5.4.25). Catalysed by GTP cyclohydrolase II: ribA (FRD00_08325); 3,4-dihydroxy 2-butanone 4-phosphate synthase / GTP cyclohydrolase II: ribA (FRD00_08325), ribB (FRD00_24395).
2. 2,5-Diamino-6-(5-phospho-D-ribosylamino)pyrimidin-4(3H)-one => 5-Amino-6-(5'-phosphoribosylamino)uracil. 2,5-Diamino-6-(5-phospho-D-ribosylamino)pyrimidin-4(3H)-one + H2O <=> 5-Amino-6-(5'-phosphoribosylamino)uracil + Ammonia (R03459, EC 3.5.4.26). Catalysed by diaminohydroxyphosphoribosylaminopyrimidine deaminase / 5-amino-6-(5-phosphoribosylamino)uracil reductase: ribD (FRD00_24385).
3. 5-Amino-6-(5'-phosphoribosylamino)uracil => 5-Amino-6-(5'-phospho-D-ribitylamino)uracil. 5-Amino-6-(5'-phospho-D-ribitylamino)uracil + NADP+ <=> 5-Amino-6-(5'-phosphoribosylamino)uracil + NADPH + H+ (R03458, EC 1.1.1.193). Catalysed by diaminohydroxyphosphoribosylaminopyrimidine deaminase / 5-amino-6-(5-phosphoribosylamino)uracil reductase: ribD.
4. 5-Amino-6-(5'-phospho-D-ribitylamino)uracil => 5-Amino-6-(1-D-ribitylamino)uracil. Reaction R07280. No gene is listed for this step.
5. New starting compound: D-Ribulose 5-phosphate => L-3,4-Dihydroxybutan-2-one 4-phosphate. D-Ribulose 5-phosphate <=> L-3,4-Dihydroxybutan-2-one 4-phosphate + Formate (R07281, EC 4.1.99.12). Catalysed by 3,4-dihydroxy 2-butanone 4-phosphate synthase / GTP cyclohydrolase II: ribA, ribB.
6. 5-Amino-6-(1-D-ribitylamino)uracil + L-3,4-Dihydroxybutan-2-one 4-phosphate => 6,7-Dimethyl-8-(D-ribityl)lumazine. 5-Amino-6-(1-D-ribitylamino)uracil + L-3,4-Dihydroxybutan-2-one 4-phosphate <=> 6,7-Dimethyl-8-(D-ribityl)lumazine + 2 H2O + Orthophosphate (R04457, EC 2.5.1.78). Catalysed by 6,7-dimethyl-8-ribityllumazine synthase: FRD00_24400.
7. 6,7-Dimethyl-8-(D-ribityl)lumazine => Riboflavin. 2 6,7-Dimethyl-8-(D-ribityl)lumazine <=> Riboflavin + 5-Amino-6-(1-D-ribitylamino)uracil (R00066, EC 2.5.1.9). Catalysed by riboflavin synthase: FRD00_24390.
8. Riboflavin => FMN. ATP + Riboflavin <=> ADP + FMN (R00549, EC 2.7.1.26). Catalysed by riboflavin kinase / FMN adenylyltransferase: FRD00_18900.
9. FMN => FAD. ATP + FMN <=> Diphosphate + FAD (R00161, EC 2.7.7.2). Catalysed by riboflavin kinase / FMN adenylyltransferase: FRD00_18900.

## Menaquinone biosynthesis, chorismate (+ polyprenyl-PP) => menaquinol (module M00116, partly present)
1. Chorismate <=> Isochorismate (R01717, EC 5.4.4.2). Catalysed by menaquinone-specific isochorismate synthase: FRD00_27745.
2. Isochorismate => 2-Succinyl-5-enolpyruvyl-6-hydroxy-3-cyclohexene-1-carboxylate. Isochorismate + 2-Oxoglutarate <=> 2-Succinyl-5-enolpyruvyl-6-hydroxy-3-cyclohexene-1-carboxylate + CO2 (R08165, EC 2.2.1.9). Catalysed by 2-succinyl-5-enolpyruvyl-6-hydroxy-3-cyclohexene-1-carboxylate synthase: menD (FRD00_27740).
3. 2-Succinyl-5-enolpyruvyl-6-hydroxy-3-cyclohexene-1-carboxylate => (1R,6R)-6-Hydroxy-2-succinylcyclohexa-2,4-diene-1-carboxylate. 2-Succinyl-5-enolpyruvyl-6-hydroxy-3-cyclohexene-1-carboxylate <=> (1R,6R)-6-Hydroxy-2-succinylcyclohexa-2,4-diene-1-carboxylate + Pyruvate (R08166, EC 4.2.99.20). Catalysed by 2-succinyl-6-hydroxy-2,4-cyclohexadiene-1-carboxylate synthase: FRD00_22870.
4. (1R,6R)-6-Hydroxy-2-succinylcyclohexa-2,4-diene-1-carboxylate => 2-Succinylbenzoate. Reaction R04031. No gene is listed for this step.
5. 2-Succinylbenzoate => 2-Succinylbenzoyl-CoA. ATP + 2-Succinylbenzoate + CoA <=> AMP + Diphosphate + 2-Succinylbenzoyl-CoA (R04030, EC 6.2.1.26). Catalysed by o-succinylbenzoate---CoA ligase: menE (FRD00_27725).
6. 2-Succinylbenzoyl-CoA => 1,4-Dihydroxy-2-naphthoyl-CoA. 2-Succinylbenzoyl-CoA <=> 1,4-Dihydroxy-2-naphthoyl-CoA + H2O (R07263, EC 4.1.3.36). Catalysed by naphthoate synthase: FRD00_27750.
7. 1,4-Dihydroxy-2-naphthoyl-CoA => 1,4-Dihydroxy-2-naphthoate. 1,4-Dihydroxy-2-naphthoyl-CoA + H2O <=> 1,4-Dihydroxy-2-naphthoate + CoA (R07262, EC 3.1.2.28). Catalysed by 1,4-dihydroxy-2-naphthoyl-CoA hydrolase: FRD00_20565.
8. 1,4-Dihydroxy-2-naphthoate + all-trans-Polyprenyl diphosphate => Demethylmenaquinol. all-trans-Polyprenyl diphosphate + 1,4-Dihydroxy-2-naphthoate <=> Demethylmenaquinol + Diphosphate + CO2 (R10757, EC 2.5.1.74). Catalysed by 1,4-dihydroxy-2-naphthoate polyprenyltransferase: FRD00_27735.
9. Demethylmenaquinol => Menaquinol. Demethylmenaquinol + S-Adenosyl-L-methionine <=> Menaquinol + S-Adenosyl-L-homocysteine (R09736, EC 2.1.1.163). Catalysed by demethylmenaquinone methyltransferase / 2-methoxy-6-polyprenyl-1,4-benzoquinol methylase: ubiE (FRD00_27715).

## Heme biosynthesis, bacteria, glutamyl-tRNA => coproporphyrin III => heme (module M00926, partly present)
1. L-Glutamyl-tRNA(Glu) => (S)-4-Amino-5-oxopentanoate. Reaction R04109 (FRD00_26970), as in step 2 of module M00121.
2. (S)-4-Amino-5-oxopentanoate => 5-Aminolevulinate. Reaction R02272 (hemL), as in step 3 of module M00121.
3. 5-Aminolevulinate => Porphobilinogen. Reaction R00036 (hemB), as in step 4 of module M00121.
4. Porphobilinogen => Hydroxymethylbilane. Reaction R00084 (hemC), as in step 5 of module M00121.
5. Hydroxymethylbilane => Uroporphyrinogen III. Reaction R03165 (FRD00_26960), as in step 6 of module M00121.
6. Uroporphyrinogen III => Coproporphyrinogen III. Reaction R03197 (FRD00_26905), as in step 7 of module M00121.
7. Coproporphyrinogen III => Coproporphyrin III. Coproporphyrinogen III + 3 Oxygen <=> Coproporphyrin III + 3 Hydrogen peroxide (R04178, EC 1.3.3.15). Catalysed by protoporphyrinogen/coproporphyrinogen III oxidase: hemG.
8. Coproporphyrin III => Fe-coproporphyrin III. Fe-coproporphyrin III + 2 H+ <=> Coproporphyrin III + Fe2+ (R11329, EC 4.99.1.9). Catalysed by protoporphyrin/coproporphyrin ferrochelatase: FRD00_26890.
9. Fe-coproporphyrin III => Heme. Reaction R11522. No gene is listed for this step.

## NAD biosynthesis, tryptophan => quinolinate => NAD (module M00912, partly present)
1. L-Tryptophan => L-Formylkynurenine. L-Tryptophan + Oxygen <=> L-Formylkynurenine (R00678, EC 1.13.11.11). Catalysed by tryptophan 2,3-dioxygenase: FRD00_18115.
2. L-Formylkynurenine => L-Kynurenine. Reaction R01959. No gene is listed for this step.
3. L-Kynurenine => 3-Hydroxy-L-kynurenine. L-Kynurenine + Oxygen + NADPH + H+ <=> 3-Hydroxy-L-kynurenine + NADP+ + H2O (R01960, EC 1.14.13.9). Catalysed by kynurenine 3-monooxygenase: FRD00_22795.
4. 3-Hydroxy-L-kynurenine => 3-Hydroxyanthranilate. 3-Hydroxy-L-kynurenine + H2O <=> 3-Hydroxyanthranilate + L-Alanine (R02668, EC 3.7.1.3). Catalysed by kynureninase: kynU (FRD00_08270).
5. 3-Hydroxyanthranilate => 2-Amino-3-carboxymuconate semialdehyde. 3-Hydroxyanthranilate + Oxygen <=> 2-Amino-3-carboxymuconate semialdehyde (R02665, EC 1.13.11.6). Catalysed by 3-hydroxyanthranilate 3,4-dioxygenase: FRD00_08250.
6. 2-Amino-3-carboxymuconate semialdehyde => Quinolinate. Quinolinate + H2O <=> 2-Amino-3-carboxymuconate semialdehyde (R04293). Non-enzymatic.
7. Quinolinate => Nicotinate D-ribonucleotide. Reaction R03348 (nadC), as in step 3 of module M00115.
8. Nicotinate D-ribonucleotide => Deamino-NAD+. Reaction R03005 (nadD), as in step 4 of module M00115.
9. Deamino-NAD+ => NAD+. Reaction R00257 (FRD00_13775), as in step 5 of module M00115.

## Thiamine biosynthesis, prokaryotes, AIR (+ DXP/glycine) => TMP/TPP (module M00895, partly present)
1. Sulfur-carrier protein => Adenylyl-[sulfur-carrier protein]. Reaction R07459. No gene is listed for this step.
2. Adenylyl-[sulfur-carrier protein] => Thiocarboxy-[sulfur-carrier protein]. [Enzyme]-S-sulfanylcysteine + Adenylyl-[sulfur-carrier protein] + Reduced acceptor <=> AMP + Thiocarboxy-[sulfur-carrier protein] + [Enzyme]-cysteine + Acceptor (R07461, EC 2.8.1.4). Catalysed by tRNA uracil 4-sulfurtransferase: thiI (FRD00_14455).
3. New starting compound: Glycine => Iminoglycine. Glycine + Oxygen <=> Iminoglycine + Hydrogen peroxide (R07463, EC 1.4.3.19). Catalysed by glycine oxidase: thiO (FRD00_05265), FRD00_05640, thiO (FRD00_14700).
4. 1-Deoxy-D-xylulose 5-phosphate + Iminoglycine + Thiocarboxy-[sulfur-carrier protein] => 2-[(2R,5Z)-2-Carboxy-4-methylthiazol-5(2H)-ylidene]ethyl phosphate. 1-Deoxy-D-xylulose 5-phosphate + Iminoglycine + Thiocarboxy-[sulfur-carrier protein] <=> 2-[(2R,5Z)-2-Carboxy-4-methylthiazol-5(2H)-ylidene]ethyl phosphate + Sulfur-carrier protein + 2 H2O (R10247, EC 2.8.1.10). Catalysed by thiazole synthase: FRD00_15165.
5. 2-[(2R,5Z)-2-Carboxy-4-methylthiazol-5(2H)-ylidene]ethyl phosphate => 2-(2-Carboxy-4-methylthiazol-5-yl)ethyl phosphate. Reaction R09977. No gene is listed for this step.
6. New starting compound: Aminoimidazole ribotide => 4-Amino-2-methyl-5-(phosphooxymethyl)pyrimidine. Aminoimidazole ribotide + S-Adenosyl-L-methionine <=> 4-Amino-2-methyl-5-(phosphooxymethyl)pyrimidine + 5'-Deoxyadenosine + L-Methionine + Formate + CO (R03472, EC 4.1.99.17). Catalysed by phosphomethylpyrimidine synthase: thiC (FRD00_06850).
7. 4-Amino-2-methyl-5-(phosphooxymethyl)pyrimidine => 4-Amino-5-hydroxymethyl-2-methylpyrimidine diphosphate. ATP + 4-Amino-2-methyl-5-(phosphooxymethyl)pyrimidine <=> ADP + 4-Amino-5-hydroxymethyl-2-methylpyrimidine diphosphate (R04509, EC 2.7.4.7). Catalysed by hydroxymethylpyrimidine/phosphomethylpyrimidine kinase: thiD (FRD00_13055), thiD (FRD00_14935).
8. 4-Amino-5-hydroxymethyl-2-methylpyrimidine diphosphate + 2-(2-Carboxy-4-methylthiazol-5-yl)ethyl phosphate => Thiamin monophosphate. 4-Amino-5-hydroxymethyl-2-methylpyrimidine diphosphate + 2-(2-Carboxy-4-methylthiazol-5-yl)ethyl phosphate <=> Thiamin monophosphate + Diphosphate + CO2 (R10712, EC 2.5.1.3). Catalysed by thiamine-phosphate pyrophosphorylase: thiE (FRD00_04675), FRD00_15170.
9. Thiamin monophosphate => Thiamin diphosphate. ATP + Thiamin monophosphate <=> ADP + Thiamin diphosphate (R00617, EC 2.7.4.16). Catalysed by thiamine-monophosphate kinase: thiL (FRD00_26005).

## De novo pyrimidine biosynthesis, glutamine (+ PRPP) => UMP (module M00051, partly present)
1. L-Glutamine => Carbamoyl phosphate. 2 ATP + L-Glutamine + HCO3- + H2O <=> 2 ADP + Orthophosphate + L-Glutamate + Carbamoyl phosphate (R00575, EC 6.3.5.5). Catalysed by carbamoyl-phosphate synthase large subunit: carB (FRD00_29205); carbamoyl-phosphate synthase small subunit: carA (FRD00_27350).
2. Carbamoyl phosphate => N-Carbamoyl-L-aspartate. Carbamoyl phosphate + L-Aspartate <=> Orthophosphate + N-Carbamoyl-L-aspartate (R01397, EC 2.1.3.2). Catalysed by aspartate carbamoyltransferase catalytic subunit: FRD00_27345.
3. N-Carbamoyl-L-aspartate => (S)-Dihydroorotate. (S)-Dihydroorotate + H2O <=> N-Carbamoyl-L-aspartate (R01993, EC 3.5.2.3). Catalysed by dihydroorotase: FRD00_13960.
4. (S)-Dihydroorotate => Orotate. (S)-Dihydroorotate + Quinone <=> Orotate + Hydroquinone (R01868, EC 1.3.5.2). Catalysed by dihydroorotate dehydrogenase: FRD00_03835.
5. Orotate + 5-Phospho-alpha-D-ribose 1-diphosphate => Orotidine 5'-phosphate. Orotidine 5'-phosphate + Diphosphate <=> Orotate + 5-Phospho-alpha-D-ribose 1-diphosphate (R01870, EC 2.4.2.10). Catalysed by orotate phosphoribosyltransferase: pyrE (FRD00_03200).
6. Orotidine 5'-phosphate => UMP. Orotidine 5'-phosphate <=> UMP + CO2 (R00965, EC 4.1.1.23). Catalysed by orotidine-5'-phosphate decarboxylase: pyrF (FRD00_17660).

## Pantothenate biosynthesis, valine/L-aspartate => pantothenate (module M00119, partly present)
1. L-Valine <=> 3-Methyl-2-oxobutanoic acid. L-Valine + 2-Oxoglutarate <=> 3-Methyl-2-oxobutanoic acid + L-Glutamate (R01214, EC 2.6.1.42). Catalysed by branched-chain amino acid aminotransferase: FRD00_21950.
2. 3-Methyl-2-oxobutanoic acid => 2-Dehydropantoate. 5,10-Methylenetetrahydrofolate + 3-Methyl-2-oxobutanoic acid + H2O <=> Tetrahydrofolate + 2-Dehydropantoate (R01226, EC 2.1.2.11). Catalysed by 3-methyl-2-oxobutanoate hydroxymethyltransferase: panB (FRD00_18540).
3. 2-Dehydropantoate => (R)-Pantoate. Reaction R02472. No gene is listed for this step.
4. New starting compound: L-Aspartate => beta-Alanine. L-Aspartate <=> beta-Alanine + CO2 (R00489, EC 4.1.1.11). Catalysed by aspartate 1-decarboxylase: FRD00_12780.
5. (R)-Pantoate + beta-Alanine => Pantothenate. ATP + (R)-Pantoate + beta-Alanine <=> AMP + Diphosphate + Pantothenate (R02473, EC 6.3.2.1). Catalysed by pantoate--beta-alanine ligase: FRD00_18550.

## C1-unit interconversion, prokaryotes (module M00140, partly present)
1. Tetrahydrofolate => 5,10-Methylenetetrahydrofolate. 5,10-Methylenetetrahydrofolate + Glycine + H2O <=> Tetrahydrofolate + L-Serine (R00945, EC 2.1.2.1). Catalysed by glycine hydroxymethyltransferase: FRD00_27300.
2. 5,10-Methylenetetrahydrofolate <=> 5,10-Methenyltetrahydrofolate. 5,10-Methylenetetrahydrofolate + NADP+ <=> 5,10-Methenyltetrahydrofolate + NADPH (R01220, EC 1.5.1.5). Catalysed by methylenetetrahydrofolate dehydrogenase (NADP+) / methenyltetrahydrofolate cyclohydrolase: folD (FRD00_28255).
3. 5,10-Methenyltetrahydrofolate <=> 10-Formyltetrahydrofolate. 5,10-Methenyltetrahydrofolate + H2O <=> 10-Formyltetrahydrofolate + H+ (R01655, EC 3.5.4.9). Catalysed by methylenetetrahydrofolate dehydrogenase (NADP+) / methenyltetrahydrofolate cyclohydrolase: folD.
4. 10-Formyltetrahydrofolate => Tetrahydrofolate. Reaction R00943. No gene is listed for this step.

## Further reactions
* 3-Ketoglutaryl-[acp] methyl ester => 3-Hydroxyglutaryl-[acp] methyl ester. 3-Ketoglutaryl-[acp] methyl ester + NADPH + H+ <=> 3-Hydroxyglutaryl-[acp] methyl ester + NADP+ (R10116, EC 1.1.1.100). Catalysed by 3-oxoacyl-[acyl-carrier protein] reductase: FRD00_05590, FRD00_05900.
* 3-Hydroxyglutaryl-[acp] methyl ester => Enoylglutaryl-[acp] methyl ester. 3-Hydroxyglutaryl-[acp] methyl ester <=> Enoylglutaryl-[acp] methyl ester + H2O (R10117, EC 4.2.1.59). Catalysed by 3-hydroxyacyl-[acyl-carrier-protein] dehydratase: FRD00_23130.
* 3-Ketopimeloyl-[acp] methyl ester => 3-Hydroxypimeloyl-[acp] methyl ester. 3-Ketopimeloyl-[acp] methyl ester + NADPH + H+ <=> 3-Hydroxypimeloyl-[acp] methyl ester + NADP+ (R10120, EC 1.1.1.100). Catalysed by 3-oxoacyl-[acyl-carrier protein] reductase: FRD00_05590, FRD00_05900.
* 3-Hydroxypimeloyl-[acp] methyl ester => Enoylpimeloyl-[acp] methyl ester. 3-Hydroxypimeloyl-[acp] methyl ester <=> Enoylpimeloyl-[acp] methyl ester + H2O (R10121, EC 4.2.1.59). Catalysed by 3-hydroxyacyl-[acyl-carrier-protein] dehydratase: FRD00_23130.
* 2-Methoxy-6-all-trans-polyprenyl-1,4-benzoquinol => 5-Methoxy-2-methyl-3-(all-trans-polyprenyl)benzene-1,4-diol. S-Adenosyl-L-methionine + 2-Methoxy-6-all-trans-polyprenyl-1,4-benzoquinol <=> S-Adenosyl-L-homocysteine + 5-Methoxy-2-methyl-3-(all-trans-polyprenyl)benzene-1,4-diol (R09737, EC 2.1.1.201). Catalysed by demethylmenaquinone methyltransferase / 2-methoxy-6-polyprenyl-1,4-benzoquinol methylase: ubiE.
* Cob(II)yrinate a,c diamide => Adenosyl cobyrinate a,c diamide. 2 ATP + 2 Cob(II)yrinate a,c diamide + [Reduced NADPH---hemoprotein reductase] <=> 2 Triphosphate + 2 Adenosyl cobyrinate a,c diamide + [Oxidized NADPH---hemoprotein reductase] (R12184, EC 2.5.1.17). Catalysed by cob(I)alamin adenosyltransferase: FRD00_17345.
* D-Fructose 6-phosphate => D-Mannose 6-phosphate. D-Mannose 6-phosphate <=> D-Fructose 6-phosphate (R00772, EC 5.3.1.8). Catalysed by mannose-6-phosphate isomerase: FRD00_24290.
* D-Mannose 1-phosphate => GDP-mannose. GTP + D-Mannose 1-phosphate <=> Diphosphate + GDP-mannose (R00885, EC 2.7.7.13). Catalysed by mannose-1-phosphate guanylyltransferase: FRD00_00250.
* D-Glucose 1-phosphate => UDP-glucose. UTP + D-Glucose 1-phosphate <=> Diphosphate + UDP-glucose (R00289, EC 2.7.7.9). Catalysed by UTP--glucose-1-phosphate uridylyltransferase: galU (FRD00_03735), FRD00_03825.
* UDP-glucose => UDP-glucuronate. UDP-glucose + H2O + 2 NAD+ <=> UDP-glucuronate + 2 NADH + 2 H+ (R00286, EC 1.1.1.22). Catalysed by UDPglucose 6-dehydrogenase: FRD00_18905.
* D-Glucuronate => L-Gulonate. L-Gulonate + NADP+ <=> D-Glucuronate + NADPH + H+ (R01481, EC 1.1.1.2). Catalysed by alcohol dehydrogenase (NADP+): FRD00_16205.
* 3-Amino-2-oxopropyl phosphate => Pyridoxine phosphate. 3-Amino-2-oxopropyl phosphate + 1-Deoxy-D-xylulose 5-phosphate <=> Pyridoxine phosphate + Orthophosphate + 2 H2O (R05838, EC 2.6.99.2). Catalysed by pyridoxine 5-phosphate synthase: FRD00_03475.
* Pyridoxine phosphate => Pyridoxal phosphate. Pyridoxine phosphate + Oxygen <=> Hydrogen peroxide + Pyridoxal phosphate (R00278, EC 1.4.3.5). Catalysed by pyridoxamine 5'-phosphate oxidase: FRD00_01680, pdxH (FRD00_21740).
* Thiamin monophosphate => Thiamine. Thiamin monophosphate + H2O <=> Thiamine + Orthophosphate (R02135, EC 3.1.3.1). Catalysed by alkaline phosphatase: FRD00_18530.
* (2R)-O-Phospho-3-sulfolactate => (2R)-3-Sulfolactate. (2R)-O-Phospho-3-sulfolactate + H2O <=> (2R)-3-Sulfolactate + Orthophosphate (R05789, EC 3.1.3.71). Catalysed by 2-phosphosulfolactate phosphatase: FRD00_12485.
* 3-Aminopropanal => beta-Alanine. 3-Aminopropanal + NAD+ + H2O <=> beta-Alanine + NADH + H+ (R00904, EC 1.2.1.3). Catalysed by aldehyde dehydrogenase (NAD+): FRD00_14620.
* 8-Amino-7-(carboxyamino)nonanoate => Dethiobiotin. 8-Amino-7-(carboxyamino)nonanoate + ATP <=> Dethiobiotin + ADP + Orthophosphate (R12934, EC 6.3.3.3). Catalysed by dethiobiotin synthetase: bioD.
* Chorismate => 4-Amino-4-deoxychorismate. Chorismate + L-Glutamine <=> 4-Amino-4-deoxychorismate + L-Glutamate (R01716, EC 2.6.1.85). Catalysed by para-aminobenzoate synthetase component II: FRD00_28695; para-aminobenzoate synthetase component I: FRD00_28705.
* Heme => Heme O. Heme + H2O + trans,trans-Farnesyl diphosphate <=> Heme O + Diphosphate (R07411, EC 2.5.1.141). Catalysed by heme o synthase: FRD00_03605, cyoE (FRD00_05315).
* Heme O => Heme A. Heme O + H2O + 2 Acceptor <=> Heme A + 2 Reduced acceptor (R07412, EC 1.17.99.9). Catalysed by heme a synthase: FRD00_26045.
* GTP => 7,8-Dihydroneopterin 3'-triphosphate. GTP + H2O <=> 7,8-Dihydroneopterin 3'-triphosphate + Formate (R00424, EC 3.5.4.16). Catalysed by GTP cyclohydrolase IA: FRD00_28940.
* 7,8-Dihydroneopterin 3'-triphosphate => 6-Pyruvoyltetrahydropterin. 7,8-Dihydroneopterin 3'-triphosphate <=> 6-Pyruvoyltetrahydropterin + Triphosphate (R04286, EC 4.2.3.12). Catalysed by 6-pyruvoyltetrahydropterin/6-carboxytetrahydropterin synthase: queD (FRD00_22305).
* 4-Methyl-5-(2-phosphooxyethyl)thiazole + 4-Amino-5-hydroxymethyl-2-methylpyrimidine diphosphate => Thiamin monophosphate. 4-Amino-5-hydroxymethyl-2-methylpyrimidine diphosphate + 4-Methyl-5-(2-phosphooxyethyl)thiazole <=> Diphosphate + Thiamin monophosphate (R03223, EC 2.5.1.3). Catalysed by thiamine-phosphate pyrophosphorylase: thiE, FRD00_15170.
* NAD+ => NADP+. ATP + NAD+ <=> ADP + NADP+ (R00104, EC 2.7.1.23). Catalysed by NAD+ kinase: FRD00_27810.
* Dihydrofolate <=> Folate. Dihydrofolate + NAD+ <=> Folate + NADH + H+ (R02235, EC 1.5.1.3). Catalysed by dihydrofolate reductase: FRD00_06300.
* Folate => Tetrahydrofolate. Tetrahydrofolate + 2 NAD+ <=> Folate + 2 NADH + 2 H+ (R00937, EC 1.5.1.3). Catalysed by dihydrofolate reductase: FRD00_06300.
* Tetrahydrofolate <=> THF-L-glutamate. ATP + Tetrahydrofolate + L-Glutamate <=> ADP + Orthophosphate + THF-L-glutamate (R00942, EC 6.3.2.17). Catalysed by dihydrofolate synthase / folylpolyglutamate synthase: FRD00_28370.
* Folate => Tetrahydrofolate. Tetrahydrofolate + 2 NADP+ <=> Folate + 2 NADPH + 2 H+ (R00940, EC 1.5.1.3). Catalysed by dihydrofolate reductase: FRD00_06300.
* Dihydrofolate <=> Folate. Dihydrofolate + NADP+ <=> Folate + NADPH + H+ (R02236, EC 1.5.1.3). Catalysed by dihydrofolate reductase: FRD00_06300.
* 4-Amino-5-hydroxymethyl-2-methylpyrimidine => 4-Amino-2-methyl-5-(phosphooxymethyl)pyrimidine. ATP + 4-Amino-5-hydroxymethyl-2-methylpyrimidine <=> ADP + 4-Amino-2-methyl-5-(phosphooxymethyl)pyrimidine (R03471, EC 2.7.1.49). Catalysed by hydroxymethylpyrimidine/phosphomethylpyrimidine kinase: thiD.
* Enzyme N6-(dihydrolipoyl)lysine <=> Enzyme N6-(lipoyl)lysine. Enzyme N6-(dihydrolipoyl)lysine + NAD+ <=> Enzyme N6-(lipoyl)lysine + NADH + H+ (R07618, EC 1.8.1.4). Catalysed by dihydrolipoyl dehydrogenase: lpdA (FRD00_08605), lpdA (FRD00_12440), FRD00_23215, lpdA (FRD00_26680).
* L-Methionine => S-Adenosyl-L-methionine. Orthophosphate + Diphosphate + S-Adenosyl-L-methionine <=> ATP + L-Methionine + H2O (R00177, EC 2.5.1.6). Catalysed by S-adenosylmethionine synthetase: FRD00_13660.
* Nicotinamide => Nicotinate. Nicotinamide + H2O <=> Nicotinate + Ammonia (R01268, EC 3.5.1.19). Catalysed by nicotinamidase/pyrazinamidase: pncA (FRD00_07715).
* Nicotinate => Nicotinate D-ribonucleotide. Nicotinate D-ribonucleotide + Diphosphate + ADP + Orthophosphate <=> Nicotinate + 5-Phospho-alpha-D-ribose 1-diphosphate + ATP + H2O + H+ (R01724, EC 6.3.4.21). Catalysed by nicotinate phosphoribosyltransferase: FRD00_19695, FRD00_23245.
* Cob(I)alamin => Cobamide coenzyme. ATP + Cob(I)alamin <=> Triphosphate + Cobamide coenzyme (R01492, EC 2.5.1.17). Catalysed by cob(I)alamin adenosyltransferase: FRD00_17345.
* 3-(4-Hydroxyphenyl)pyruvate => Homogentisate. 3-(4-Hydroxyphenyl)pyruvate + Oxygen <=> Homogentisate + CO2 (R02521, EC 1.13.11.27). Catalysed by 4-hydroxyphenylpyruvate dioxygenase: FRD00_21270, hppD (FRD00_23670).
* L-Cysteine => [Enzyme]-S-sulfanylcysteine. [Enzyme]-cysteine + L-Cysteine <=> [Enzyme]-S-sulfanylcysteine + L-Alanine (R07460, EC 2.8.1.7). Catalysed by cysteine desulfurase: FRD00_07125, FRD00_11485, FRD00_13545, FRD00_26450.
* 7,8-Dihydrobiopterin => Tetrahydrobiopterin. Tetrahydrobiopterin + NADP+ <=> 7,8-Dihydrobiopterin + NADPH + H+ (R11765, EC 1.5.1.3). Catalysed by dihydrofolate reductase: FRD00_06300.
* THF-polyglutamate <=> THF-polyglutamate. ATP + THF-polyglutamate(n) + L-Glutamate <=> ADP + Orthophosphate + THF-polyglutamate(n+1) (R04241, EC 6.3.2.17). Catalysed by dihydrofolate synthase / folylpolyglutamate synthase: FRD00_28370.

## Modules complete in this genome
* Tetrahydrofolate biosynthesis, GTP => THF (M00126)
* Adenine ribonucleotide biosynthesis, IMP => ADP,ATP (M00049)
* Pyrimidine ribonucleotide biosynthesis, UMP => UDP/UTP,CDP/CTP (M00052)
* NAD biosynthesis, aspartate => quinolinate => NAD (M00115)
* Glutathione biosynthesis, glutamate => glutathione (M00118)
* Coenzyme A biosynthesis, pantothenate => CoA (M00120)
* Heme biosynthesis, plants and bacteria, glutamate => heme (M00121)
* Biotin biosynthesis, pimeloyl-ACP/CoA => biotin (M00123)
* Lipoic acid biosynthesis, plants and bacteria, octanoyl-ACP => dihydrolipoyl-E2/H (M00881)
* Molybdenum cofactor biosynthesis, GTP => molybdenum cofactor (M00880)
